Vitamin B6 metabolism in an organism or community that the file does not name
Subsystem of bin40.fa_assembly.RAST.mdl (vicru93/Community-scale-metabolic-modelling-in-AD), a genome-scale metabolic model of an organism or community that the file does not name. It holds 3 reactions and 3 genes.
The model file names no subsystems; reactions are grouped by the subsystem or pathway that their identifiers have in BiGG, VMH, KEGG or MetaCyc, so a group may be only a fragment of its pathway.

1. O-Phospho-4-hydroxy-L-threonine:2-oxoglutarate aminotransferase (rxn03445_c0), EC 2.6.1.52
   2-Oxoglutarate + 4-(Phosphonooxy)-threonine <=> L-Glutamate + 2-Oxo-3-hydroxy-4-phosphobutanoate  (cytosol)
   Genes: bin40.fa_assembly.RAST.CDS.102 and bin40.fa_assembly.RAST.CDS.102_mRNA

2. Pyridoxal 5-phosphate synthase (rxn05144_c0)
   L-Glutamine + Glyceraldehyde3-phosphate + D-Ribulose5-phosphate => 3 H2O + Phosphate + Pyridoxal phosphate + L-Glutamate + H+  (cytosol)

3. pyridoxal-5'-phosphate phosphohydrolase (rxn00123_c0), EC 3.1.3.74
   H2O + Pyridoxal phosphate => Phosphate + Pyridoxal  (cytosol)
   Genes: bin40.fa_assembly.RAST.CDS.397